Folate biosynthesis in Rhodopseudomonas palustris (strain BisB18)
Subsystem of Path2Models BMID000000140581, a genome-scale metabolic model of Rhodopseudomonas palustris (strain BisB18). It holds 28 reactions and 24 genes.
The model assigns no subsystems; reactions are grouped by the KEGG pathway of their KEGG reaction, so a group may be only a fragment of its pathway. Arrows are two-way because the pipeline did not curate directions.

1. dihydrofolate:NAD+ oxidoreductase (MNXR14999_i), EC 1.5.1.3
   H(+) + NADH(2-) + folate <=> dihydrofolate(2-) + NAD(+)  (intracellular)
   Genes: RPC_3263
   KEGG R02235

2. 5,6,7,8-tetrahydrofolate:NAD+ oxidoreductase (MNXR14705_i), EC 1.5.1.3
   H(+) + NADH(2-) + dihydrofolate(2-) <=> (6S)-5,6,7,8-tetrahydrofolate + NAD(+)  (intracellular)
   Genes: RPC_3263
   KEGG R00936

3. 5,6,7,8-tetrahydrofolate:NAD+ oxidoreductase (MNXR14706_i), EC 1.5.1.3
   2 H(+) + 2 NADH(2-) + folate <=> (6S)-5,6,7,8-tetrahydrofolate + 2 NAD(+)  (intracellular)
   Genes: RPC_3263
   KEGG R00937

4. 5,6,7,8-tetrahydrofolate:NADP+ oxidoreductase (MNXR1561_i), EC 1.5.1.3
   H(+) + dihydrofolate(2-) + NADPH <=> NADP(+) + (6S)-5,6,7,8-tetrahydrofolate  (intracellular)
   Genes: RPC_3263 or MetaCyc_GH3E_3304_MONOMER
   KEGG R00939

5. dihydrofolate:NADP+ oxidoreductase (MNXR2269_i), EC 1.5.1.3
   H(+) + NADPH + folate <=> dihydrofolate(2-) + NADP(+)  (intracellular)
   Genes: RPC_3263
   KEGG R02236

6. 7,8-dihydropteroate:L-glutamate ligase (ADP-forming) (MNXR32670_i), EC 6.3.2.12, 6.3.2.17
   H(+) + dihydrofolate(2-) + ADP + phosphate <=> ATP + L-glutamate + 7,8-dihydropteroate  (intracellular)
   Genes: RPC_0389
   KEGG R02237

7. 2-amino-4-hydroxy-6-hydroxymethyl-7,8-dihydropteridine-diphosphate:4-aminobenzoate 2-amino-4-hydroxydihydropteridine-6-methenyltransferase (MNXR55231_i), EC 2.5.1.15
   2-Amino-4-hydroxy-6-hydroxymethyl-7,8-dihydropteridine diphosphate + 4-aminobenzoate <=> diphosphate(3-) + 7,8-dihydropteroate  (intracellular)
   Genes: RPC_1765 or MetaCyc_GH3E_1788_MONOMER
   KEGG R03067

8. 2-amino-4-hydroxy-6-hydroxymethyl-7,8-dihydropteridine:4-aminobenzoate 2-amino-4-hydroxydihydropteridine-6-methenyltransferase (MNXR1587_i), EC 2.5.1.15
   H2O + 7,8-dihydropteroate <=> 4-aminobenzoate + 2-amino-6-(hydroxymethyl)-7,8-dihydropteridin-4-ol  (intracellular)
   Genes: RPC_1765
   KEGG R03066

9. ATP:2-amino-4-hydroxy-6-hydroxymethyl-7,8-dihydropteridine 6'-pyrophosphotransferase (MNXR55638_i), EC 2.7.6.3
   H(+) + 2-Amino-4-hydroxy-6-hydroxymethyl-7,8-dihydropteridine diphosphate + AMP <=> ATP + 2-amino-6-(hydroxymethyl)-7,8-dihydropteridin-4-ol  (intracellular)
   Genes: RPC_1763 or MetaCyc_GH3E_1786_MONOMER
   KEGG R03503

10. 2-amino-4-hydroxy-6-(D-erythro-1,2,3-trihydroxypropyl)-7,8-dihydropteridine glycolaldehyde-lyase (MNXR1567_i), EC 4.1.2.25
   7,8-dihydroneopterin <=> glycolaldehyde + 2-amino-6-(hydroxymethyl)-7,8-dihydropteridin-4-ol  (intracellular)
   Genes: RPC_1764 or MetaCyc_GH3E_1787_MONOMER
   KEGG R03504

11. 4-amino-4-deoxychorismate pyruvate-lyase (MNXR467_i), EC 4.1.3.38
   H(+) + pyruvate + 4-aminobenzoate <=> 4-amino-4-deoxychorismate(1-)  (intracellular)
   Genes: MetaCyc_GH3E_2329_MONOMER
   KEGG R05553

12. chorismate:L-glutamine aminotransferase (MNXR30623_i), EC 2.6.1.85
   chorismate(2-) + L-glutamine zwitterion <=> 4-amino-4-deoxychorismate(1-) + L-glutamate  (intracellular)
   Genes: MetaCyc_GH3E_4454_MONOMER
   KEGG R01716

13. Tetrahydrofolyl-[Glu](n):L-glutamate gamma-ligase (ADP-forming) (MNXR36005_i), EC 6.3.2.17
   Tetrahydrofolyl-[Glu](n) + ATP + L-glutamate <=> Tetrahydrofolyl-[Glu](n) + ADP + phosphate  (intracellular)
   Genes: RPC_0389
   KEGG R04241

14. Tetrahydrofolate:L-glutamate gamma-ligase (ADP-forming) (MNXR55940_i), EC 6.3.2.17
   ATP + (6S)-5,6,7,8-tetrahydrofolate + L-glutamate <=> a tetrahydrofolate-glutamate + ADP + phosphate  (intracellular)
   Genes: RPC_0389
   KEGG R00942

15. GTP 8,9-lyase (cyclic pyranopterin monophosphate-forming) (MNXR61132_i), EC 4.1.99.18
   H2O + GTP <=> diphosphate(3-) + cyclic pyranopterin monophosphate hydrate  (intracellular)
   Genes: RPC_1879 or RPC_2073 or RPC_2465 or RPC_4564
   KEGG R09394

16. R09395 (MNXR61133_i)
   cyclic pyranopterin monophosphate hydrate + 2 a sulfur acceptor <=> Molybdopterin  (intracellular)
   Genes: RPC_0903 or RPC_0904
   KEGG R09395

17. R04638 (MNXR1717_i), EC 3.6.1.-, 3.6.1.n4
   H2O + 7,8-dihydroneopterin 3'-triphosphate(4-) <=> H(+) + diphosphate(3-) + 7,8-dihydroneopterin 3'-phosphate(2-)  (intracellular)
   KEGG R04638

18. R04621 (MNXR1716_i), EC 3.6.1.-
   phosphate + 7,8-dihydroneopterin <=> 7,8-dihydroneopterin 3'-phosphate(2-) + H2O  (intracellular)
   KEGG R04621

19. 5,6,7,8-tetrahydrofolate:NADP+ oxidoreductase (MNXR14707_i), EC 1.5.1.3
   2 H(+) + 2 NADPH + folate <=> 2 NADP(+) + (6S)-5,6,7,8-tetrahydrofolate  (intracellular)
   Genes: RPC_3263
   KEGG R00940

20. 7-aminomethyl-7-carbaguanine:NADP+ oxidoreductase (MNXR8748_i), EC 1.7.1.13
   3 H(+) + 7-cyano-7-deazaguanine + 2 NADPH <=> 7-ammoniomethyl-7-deazaguanine + 2 NADP(+)  (intracellular)
   Genes: RPC_2482 or MetaCyc_GH3E_2511_MONOMER
   KEGG R07605

21. GTP 8,9-hydrolase (MNXR59148_i), EC 3.5.4.16
   H(+) + H2O + GTP <=> Formamidopyrimidine nucleoside triphosphate  (intracellular)
   Genes: RPC_3114
   KEGG R00428

22. formamidopyrimidine nucleoside triphosphate amidohydrolase (MNXR59764_i), EC 3.5.4.16
   H2O + Formamidopyrimidine nucleoside triphosphate <=> 2 H(+) + formate + triaminopyrimidine triphosphate  (intracellular)
   Genes: RPC_3114
   KEGG R05046

23. 2,5-Diaminopyrimidine nucleoside triphosphate mutase (MNXR59765_i), EC 3.5.4.16
   H(+) + triaminopyrimidine triphosphate <=> 2,5-Diamino-6-(5'-triphosphoryl-3',4'-trihydroxy-2'-oxopentyl)- amino-4-oxopyrimidine  (intracellular)
   Genes: RPC_3114
   KEGG R05048

24. 2-Amino-4-hydroxy-6-(erythro-1,2,3-trihydroxypropyl) dihydropteridine triphosphate hydrolase (MNXR59688_i), EC 3.5.4.16
   H(+) + H2O + 7,8-dihydroneopterin 3'-triphosphate(4-) <=> 2,5-Diamino-6-(5'-triphosphoryl-3',4'-trihydroxy-2'-oxopentyl)- amino-4-oxopyrimidine  (intracellular)
   Genes: RPC_3114
   KEGG R04639

25. 7-carboxy-7-carbaguanine:ammonia ligase (ADP-forming) (MNXR19155_i), EC 6.3.4.20
   H(+) + H2O + 7-cyano-7-deazaguanine + ADP + phosphate <=> NH4(+) + ATP + 7-carboxy-7-deazaguanine  (intracellular)
   Genes: RPC_2751
   KEGG R09978

26. 2-Amino-4-hydroxy-6-(erythro-1,2,3-trihydroxypropyl) dihydropteridine triphosphate phosphohydrolase (alkaline optimum) (MNXR603_i), EC 3.1.3.1
   3 H2O + 7,8-dihydroneopterin 3'-triphosphate(4-) <=> 2 H(+) + 3 phosphate + 7,8-dihydroneopterin  (intracellular)
   Genes: RPC_0030
   KEGG R04620

27. 2-amino-4-hydroxy-6-(erythro-1,2,3-trihydroxypropyl) dihydropteridine triphosphate lyase (MNXR4511_i), EC 4.2.3.12
   H(+) + triphosphate(4-) + 6-pyruvoyl-5,6,7,8-tetrahydropterin <=> H(+) + 7,8-dihydroneopterin 3'-triphosphate(4-)  (intracellular)
   Genes: RPC_3820 or MetaCyc_GH3E_3874_MONOMER
   KEGG R04286

28. 7,8-dihydroneopterin 3'-triphosphate acetaldehyde-lyase (6-carboxy-5,6,7,8-tetrahydropterin and triphosphate-forming) (MNXR19140_i), EC 4.1.2.50
   H(+) + H2O + 7,8-dihydroneopterin 3'-triphosphate(4-) <=> 2 H(+) + 6-carboxy-5,6,7,8-tetrahydropterin + triphosphate(4-) + acetaldehyde  (intracellular)
   Genes: RPC_3820
   KEGG R09959